One subsystem of I49 (AGStecher/OMM12-Resource), a genome-scale metabolic model of Limosilactobacillus reuteri: 3 reactions and 1 gene.

reaction | equation | compartment | EC | gene rule | PMID
rxn04674 | S-Adenosyl-L-methionine + Demethylphylloquinone -> H+ + S-Adenosyl-homocysteine + Vitamin K1 | cytosol | 2.1.1.163 | QQR14565_1 | -
S-adenosylmethione:2-demthylmenaquinole methyltransferase (menaquinone 8) | S-Adenosyl-L-methionine + 2-Demethylmenaquinol 8 -> H+ + S-Adenosyl-homocysteine + Menaquinol 8 | cytosol | 2.1.1.163 | QQR14565_1 | -
RXN-9220 | S-Adenosyl-L-methionine + 2-[(2E,6E,10E,14E,18E)-3,7,11,15,19,23-hexamethyltetracosa-2,6,10,14,18,22-hexaen-1-yl]naphthalene-1,4-diol -> H+ + S-Adenosyl-homocysteine + Menaquinol6 | cytosol | 2.1.1.163 | QQR14565_1 | -

Subsystem: menaquinol-6 biosynthesis